Cardiolipin Biosynthesis CL(a-13:0/15:0/a-17:0/18:0) (SMP0311286)

Organism: Mus musculus
Category: Metabolite Pathway / Metabolic

Description:
Cardiolipin (CL) is an important component of the inner mitochondrial membrane where it constitutes about 20% of the total lipid composition. It is essential for the optimal function of numerous enzymes that are involved in mitochondrial energy metabolism (Wikipedia). Cardiolipin biosynthesis occurs mainly in the mitochondria, but there also exists an alternative synthesis route for CDP-diacylglycerol that takes place in the endoplasmic reticulum. This second route may supplement this pathway. All membrane-localized enzymes are coloured dark green in the image. First, dihydroxyacetone phosphate (or glycerone phosphate) from glycolysis is used by the cytosolic enzyme glycerol-3-phosphate dehydrogenase [NAD(+)] to synthesize sn-glycerol 3-phosphate. Second, the mitochondrial outer membrane enzyme glycerol-3-phosphate acyltransferase esterifies an acyl-group to the sn-1 position of sn-glycerol 3-phosphate to form 1-acyl-sn-glycerol 3-phosphate (lysophosphatidic acid or LPA). Third, the enzyme 1-acyl-sn-glycerol-3-phosphate acyltransferase converts LPA into phosphatidic acid (PA or 1,2-diacyl-sn-glycerol 3-phosphate) by esterifying an acyl-group to the sn-2 position of the glycerol backbone. PA is then transferred to the inner mitochondrial membrane to continue cardiolipin synthesis. Fourth, magnesium-dependent phosphatidate cytidylyltransferase catalyzes the conversion of PA into CDP-diacylglycerol. Fifth, CDP-diacylglycerol--glycerol-3-phosphate 3-phosphatidyltransferase synthesizes phosphatidylglycerophosphate (PGP). Sixth, phosphatidylglycerophosphatase and protein-tyrosine phosphatase dephosphorylates PGP to form phosphatidylglycerol (PG). Last, cardiolipin synthase catalyzes the synthesis of cardiolipin by transferring a phosphatidyl group from a second CDP-diacylglycerol to PG. It requires a divalent metal cation cofactor.

References:
PMID 3027100, PMID 3755721, PMID 3015943, PMID 1721057, PMID 16682971, PMID 16141072